# Cardiolipin Biosynthesis CL(10:0/16:1(11Z)/18:0/28:1(9Z)) (PW005382)

Organism: Saccharomyces cerevisiae S288C
Source: YMDB

## Reactions of these enzymes among the pathway's metabolites
1. PA(10:0/16:1(11Z)) + Hydrogen Ion + Cytidine triphosphate => Pyrophosphate + CDP-DG(10:0/16:1(11Z)); enzyme: Phosphatidate cytidylyltransferase (CDS1), Phosphatidate cytidylyltransferase, mitochondrial (TAM41)
2. CDP-DG(10:0/16:1(11Z)) + Glycerol 3-phosphate => PGP(16:0/16:0) + Hydrogen Ion + Cytidine monophosphate; enzyme: CDP-diacylglycerol--glycerol-3-phosphate 3-phosphatidyltransferase (PGS1)
3. PGP(16:0/16:0) + water => phosphate + PG(16:0/16:0); enzyme: Phosphatidylglycerophosphatase GEP4, mitochondrial (GEP4)
4. PG(16:0/16:0) + CDP-DG(18:0/28:1(9Z)) => Cytidine monophosphate + Hydrogen Ion + CL(10:0/16:1(11Z)/18:0/28:1(9Z)); enzyme: Cardiolipin synthase (CRD1)
5. CL(10:0/16:1(11Z)/18:0/28:1(9Z)) => 1-MLCL(0:0/16:0/16:0/16:0); enzyme: Cld1p (N1P9W4)
6. 2-MLCL(16:0/16:0/16:0/0:0) => CL(10:0/16:1(11Z)/18:0/28:1(9Z)); enzyme: Taz1p (N1NWI7)

## Proteins
Probable 1-acyl-sn-glycerol-3-phosphate acyltransferase (SLC1, YDL052C, P33333); Glycerol-3-phosphate O-acyltransferase 1 (GPT1, YBL011W, P32784); Glycerol-3-phosphate O-acyltransferase 2 (GPT2, YKR067W, P36148); Lysophospholipid acyltransferase (ALE1, YOR175C, Q08548); CDP-diacylglycerol--glycerol-3-phosphate 3-phosphatidyltransferase (PGS1, YCL004W, P25578); Phosphatidate cytidylyltransferase (CDS1, YBR029C, P38221); Cardiolipin synthase (CRD1, YDL142C, Q07560); Lipase 5 (TGL5, YOR081C, Q12043); Lipase 4 (TGL4, YKR089C, P36165); Phosphatidylglycerophosphatase GEP4, mitochondrial (GEP4, YHR100C, P38812); Taz1p (N1NWI7); Cld1p (N1P9W4); Mitochondrial distribution and morphology protein 35 (MDM35, YKL053C-A, O60200); Mitochondrial distribution and morphology protein 10 (MDM10, YAL010C, P18409); Maintenance of mitochondrial morphology protein 1 (MMM1, YLL006W, P41800); Mitochondrial distribution and morphology protein 34 (MDM34, YGL219C, P53083); Phosphatidate cytidylyltransferase, mitochondrial (TAM41, YGR046W, P53230); Protein UPS1, mitochondrial (UPS1, YLR193C, Q05776); Lysophosphatidic acid:oleoyl-CoA acyltransferase 1 (LOA1, YPR139C, Q06508); Mitochondrial distribution and morphology protein 12 (MDM12, YOL009C, Q92328)

## Metabolites
Coenzyme A; Glycerol 3-phosphate; Pyrophosphate; LPA(16:0/0:0); Cytidine triphosphate; Palmityl-CoA; Dihydroxyacetone phosphate; Cytidine monophosphate; NADPH; NADP; hexadec-2-enoyl-CoA; palmitoyl-CoA; hydron; water; phosphate; PA(16:0/16:1(9Z)); CL(10:0/16:1(11Z)/18:0/28:1(9Z)); 1-MLCL(0:0/16:0/16:0/16:0); 2-MLCL(16:0/16:0/16:0/0:0); CDP-DG(10:0/16:1(11Z)); CDP-DG(18:0/28:1(9Z)); PA(10:0/16:1(11Z)); PGP(16:0/16:0); PG(16:0/16:0); Glycerone phosphate